Cardiolipin Biosynthesis CL(i-14:0/a-15:0/i-24:0/a-15:0)[rac] (SMP0418389)

Organism: Mus musculus
Category: Metabolite Pathway / Metabolic

Description
Cardiolipin (CL) is an important component of the inner mitochondrial membrane where it constitutes about 20% of the total lipid composition. It is essential for the optimal function of numerous enzymes that are involved in mitochondrial energy metabolism (Wikipedia). Cardiolipin biosynthesis occurs mainly in the mitochondria, but there also exists an alternative synthesis route for CDP-diacylglycerol that takes place in the endoplasmic reticulum. This second route may supplement this pathway. All membrane-localized enzymes are coloured dark green in the image. First, dihydroxyacetone phosphate (or glycerone phosphate) from glycolysis is used by the cytosolic enzyme glycerol-3-phosphate dehydrogenase [NAD(+)] to synthesize sn-glycerol 3-phosphate. Second, the mitochondrial outer membrane enzyme glycerol-3-phosphate acyltransferase esterifies an acyl-group to the sn-1 position of sn-glycerol 3-phosphate to form 1-acyl-sn-glycerol 3-phosphate (lysophosphatidic acid or LPA). Third, the enzyme 1-acyl-sn-glycerol-3-phosphate acyltransferase converts LPA into phosphatidic acid (PA or 1,2-diacyl-sn-glycerol 3-phosphate) by esterifying an acyl-group to the sn-2 position of the glycerol backbone. PA is then transferred to the inner mitochondrial membrane to continue cardiolipin synthesis. Fourth, magnesium-dependent phosphatidate cytidylyltransferase catalyzes the conversion of PA into CDP-diacylglycerol. Fifth, CDP-diacylglycerol--glycerol-3-phosphate 3-phosphatidyltransferase synthesizes phosphatidylglycerophosphate (PGP). Sixth, phosphatidylglycerophosphatase and protein-tyrosine phosphatase dephosphorylates PGP to form phosphatidylglycerol (PG). Last, cardiolipin synthase catalyzes the synthesis of cardiolipin by transferring a phosphatidyl group from a second CDP-diacylglycerol to PG. It requires a divalent metal cation cofactor.

References
PMID 3027100, PMID 3755721, PMID 3015943, PMID 1721057, PMID 16682971, PMID 16141072